Pyruvate metabolism in Akkermansia muciniphila ATCC BAA 835
Subsystem of AGORA2 Akkermansia muciniphila ATCC BAA 835, a genome-scale metabolic model of Akkermansia muciniphila ATCC BAA 835, version 2.01. It holds 14 reactions and 13 genes.

- Acetaldehyde + CoA + NAD+ <=> Acetyl-CoA + H+ + NADH in the cytosol. acetaldehyde dehydrogenase (acetylating) (EC 1.2.1.10), no gene assigned.
- Acetyl-CoA + Carboxybiotin-carboxyl-carrier protein => Holocarboxylase (biotin covalent bound to Lys residue of apoC) + Malonyl-CoA in the cytosol. Acetyl-CoA:carbon-dioxide ligase (ADP-forming) (EC 6.4.1.2), encoded by 349741.23.peg.243 and 349741.23.peg.243.
- Acetyl-CoA + CO2 + Reduced ferredoxin <=> CoA + Oxidized ferredoxin + H+ + Pyruvate in the cytosol. Pyruvate-flavodoxin oxidoreductase (EC 1.2.7.-) (EC 1.2.7.1), encoded by 349741.23.peg.944.
- D-lactate + NAD+ <=> H+ + NADH + Pyruvate in the cytosol. D-Lactate Dehydrogenase (EC 1.1.1.28), encoded by 349741.23.peg.909.
- CoA + Pyruvate => Acetyl-CoA + Formate in the cytosol. pyruvate formate lyase (EC 2.3.1.54), encoded by 349741.23.peg.1827 or 349741.23.peg.1826.
- Acetyl-CoA + phosphate <=> Acetyl phosphate + CoA in the cytosol. phosphotransacetylase (EC 2.3.1.8), no gene assigned.
- Acetate + ATP <=> Acetyl phosphate + ADP in the cytosol. acetate kinase (EC 2.7.2.1), no gene assigned.
- H2O + Pyruvate + Ubiquinone-8 => Acetate + CO2 + Ubiquinol-8 in the cytosol. pyruvate oxidase (EC 1.2.2.2), encoded by 349741.23.peg.256.
- CO2 + NADH + Succinyl-CoA => 2-Oxoglutarate + CoA + NAD+ in the cytosol. 2-Oxogluterate synthase (EC 1.2.4.2, 1.8.1.4, 2.3.1.61), encoded by 349741.23.peg.1999 and 349741.23.peg.2002 and 349741.23.peg.2003.
- D-Glyceraldehyde + H+ + NADH <=> Glycerol + NAD+ in the cytosol. alcohol dehydrogenase (glycerol) (EC 1.1.1.1), encoded by 349741.23.peg.2266.
- butanol + NAD+ <=> Butanal + H+ + NADH in the cytosol. alcohol dehydrogenase (butanol) (EC 1.1.1.-), encoded by 349741.23.peg.1857.
- 2 Ferricytochrome c + D-lactate => 2 Ferrocytochrome C + 2 H+ + Pyruvate in the cytosol. D-Lactate dehydrogenase irreversible (EC 1.1.2.4, 1.1.2.5), encoded by 349741.23.peg.909.
- D-lactate + Ubiquinone-8 => Pyruvate + Ubiquinol-8 in the cytosol. D-lactate dehydrogenase (EC 1.1.2.4), encoded by 349741.23.peg.909.
- L-malate + NADP+ => CO2 + NADPH + Pyruvate in the cytosol. Malic Enzyme (NADP) (EC 1.1.1.40), encoded by 349741.23.peg.2506 or 349741.23.peg.1684.